AGORA2 Enterococcus saccharolyticus ATCC 43076: Vitamin B2 metabolism
Organism: Enterococcus saccharolyticus ATCC 43076
7 reactions and 10 genes.

reaction | equation | compartment | EC | gene rule | PMID
DHPPDA: diaminohydroxyphosphoribosylaminopyrimidine deaminase | 2,5-Diamino-6-hydroxy-4-(5-phosphoribosylamino)-pyrimidine + Water + proton => 5-Amino-6-(5-phosphoribosylamino)uracil + Ammonium | cytosol | 3.5.4.26 | I572_RS06485 or WP_016174722.1 | -
FERO: Ferroxidase | 4 Fe2+ + 4 proton + O2 => 4 Fe3+ + 2 Water | cytosol | 1.16.3.1 | I572_RS01990 | -
GTPDPK: GTP diphosphokinase | ATP + GTP => AMP + Guanosine 3-diphosphate 5-triphosphate + proton | cytosol | 2.7.6.5 | I572_RS03525 or I572_RS11895 | -
NTD5_a: 5-Nucleotidase (dTMP) | Water + NMN => hydrogenphosphate + N-Ribosylnicotinamide | cytosol | 3.1.3.35, 3.1.3.5, 3.1.3.89 | I572_RS08910 | -
RBFK: Riboflavin Kinase | ATP + Riboflavin => ADP + FMN + proton | cytosol | 2.7.1.26 | 1139996.4.1879_17_19.peg | -
FMNAT: FMN Adenylyltransferase | ATP + FMN + proton => Flavin adenine dinucleotide oxidized + Diphosphate | cytosol | 2.7.7.2 | 1139996.4.1879_17_19.peg | -
FMNRx: FMN reductase | FMN + proton + Nicotinamide adenine dinucleotide - reduced => Reduced FMN + Nicotinamide adenine dinucleotide | cytosol | 1.5.1.29 | WP_016175520.1 or I572_RS00135 or WP_016176365.1 | -

Genes: I572_RS06485, WP_016174722.1, I572_RS01990, 1139996.4.1879_17_19.peg, WP_016175520.1, I572_RS00135, WP_016176365.1, I572_RS03525, I572_RS11895, I572_RS08910